A KEGG organism pathway
Organism: Streptomyces drozdowiczii (Prokaryotes > Bacteria > Actinomycetota > Streptomyces)
Derived from the reference map by orthology, which does not show that the pathway is active here.

[Reaction sequence 1]
1. Pyruvate => (S)-2-Acetolactate. (S)-2-Acetolactate + CO2 <=> 2 Pyruvate (R00226, EC 2.2.1.6). Catalysed by acetolactate synthase I/II/III large subunit: NEH16_06680, NEH16_09035, NEH16_20865, NEH16_24105; acetolactate synthase I/III small subunit: ilvN (NEH16_06675), ilvN (NEH16_09030).
2. (S)-2-Acetolactate <=> 3-Hydroxy-3-methyl-2-oxobutanoic acid (R05071, EC 1.1.1.86). Catalysed by ketol-acid reductoisomerase: ilvC (NEH16_06670), ilvC (NEH16_09025).
3. 3-Hydroxy-3-methyl-2-oxobutanoic acid => (R)-2,3-Dihydroxy-3-methylbutanoate. (R)-2,3-Dihydroxy-3-methylbutanoate + NADP+ <=> 3-Hydroxy-3-methyl-2-oxobutanoic acid + NADPH + H+ (R04440, EC 1.1.1.86). Catalysed by ketol-acid reductoisomerase: ilvC.
- Alternative to steps 2-3: (S)-2-Acetolactate => (R)-2,3-Dihydroxy-3-methylbutanoate. (R)-2,3-Dihydroxy-3-methylbutanoate + NADP+ <=> (S)-2-Acetolactate + NADPH + H+ (R04439, EC 1.1.1.86). Catalysed by ketol-acid reductoisomerase: ilvC.
4. (R)-2,3-Dihydroxy-3-methylbutanoate => 3-Methyl-2-oxobutanoic acid. (R)-2,3-Dihydroxy-3-methylbutanoate <=> 3-Methyl-2-oxobutanoic acid + H2O (R04441, EC 4.2.1.9). Catalysed by dihydroxy-acid dehydratase: ilvD (NEH16_17780).
5. 3-Methyl-2-oxobutanoic acid <=> L-Valine. L-Valine + 2-Oxoglutarate <=> 3-Methyl-2-oxobutanoic acid + L-Glutamate (R01214, EC 2.6.1.42). Catalysed by branched-chain amino acid aminotransferase: NEH16_08970, NEH16_26400.
6. New starting compound: 2-Oxobutanoate => (S)-2-Aceto-2-hydroxybutanoate. Pyruvate + 2-Oxobutanoate <=> (S)-2-Aceto-2-hydroxybutanoate + CO2 (R08648, EC 2.2.1.6). Catalysed by acetolactate synthase I/II/III large subunit: NEH16_06680, NEH16_09035, NEH16_20865, NEH16_24105; acetolactate synthase I/III small subunit: ilvN.
7. (S)-2-Aceto-2-hydroxybutanoate <=> (R)-3-Hydroxy-3-methyl-2-oxopentanoate (R05069, EC 1.1.1.86). Catalysed by ketol-acid reductoisomerase: ilvC.
8. (R)-3-Hydroxy-3-methyl-2-oxopentanoate => (R)-2,3-Dihydroxy-3-methylpentanoate. (R)-2,3-Dihydroxy-3-methylpentanoate + NADP+ <=> (R)-3-Hydroxy-3-methyl-2-oxopentanoate + NADPH + H+ (R05068, EC 1.1.1.86). Catalysed by ketol-acid reductoisomerase: ilvC.
9. (R)-2,3-Dihydroxy-3-methylpentanoate => (S)-3-Methyl-2-oxopentanoic acid. (R)-2,3-Dihydroxy-3-methylpentanoate <=> (S)-3-Methyl-2-oxopentanoic acid + H2O (R05070, EC 4.2.1.9). Catalysed by dihydroxy-acid dehydratase: ilvD.
10. (S)-3-Methyl-2-oxopentanoic acid <=> L-Isoleucine. L-Isoleucine + 2-Oxoglutarate <=> (S)-3-Methyl-2-oxopentanoic acid + L-Glutamate (R02199, EC 2.6.1.42). Catalysed by branched-chain amino acid aminotransferase: NEH16_08970, NEH16_26400.

[Reaction sequence 2]
1. L-Aspartate => 4-Phospho-L-aspartate. ATP + L-Aspartate <=> ADP + 4-Phospho-L-aspartate (R00480, EC 2.7.2.4). Catalysed by aspartate kinase: NEH16_16975.
2. 4-Phospho-L-aspartate => L-Aspartate 4-semialdehyde. L-Aspartate 4-semialdehyde + Orthophosphate + NADP+ <=> 4-Phospho-L-aspartate + NADPH + H+ (R02291, EC 1.2.1.11). Catalysed by aspartate-semialdehyde dehydrogenase: NEH16_16980, NEH16_21260.
3. L-Aspartate 4-semialdehyde => (2S,4S)-4-Hydroxy-2,3,4,5-tetrahydrodipicolinate. L-Aspartate 4-semialdehyde + Pyruvate <=> (2S,4S)-4-Hydroxy-2,3,4,5-tetrahydrodipicolinate + H2O (R10147, EC 4.3.3.7). Catalysed by 4-hydroxy-tetrahydrodipicolinate synthase: dapA (NEH16_08045), dapA (NEH16_24615), NEH16_24675.
4. (2S,4S)-4-Hydroxy-2,3,4,5-tetrahydrodipicolinate => 2,3,4,5-Tetrahydrodipicolinate. 2,3,4,5-Tetrahydrodipicolinate + NAD+ + H2O <=> (2S,4S)-4-Hydroxy-2,3,4,5-tetrahydrodipicolinate + NADH + H+ (R04198, EC 1.17.1.8). Catalysed by 4-hydroxy-tetrahydrodipicolinate reductase: dapB (NEH16_08070). Alternatively: 2,3,4,5-Tetrahydrodipicolinate + NADP+ + H2O <=> (2S,4S)-4-Hydroxy-2,3,4,5-tetrahydrodipicolinate + NADPH + H+ (R04199, EC 1.17.1.8). Catalysed by 4-hydroxy-tetrahydrodipicolinate reductase: dapB.
5. 2,3,4,5-Tetrahydrodipicolinate => N-Succinyl-2-L-amino-6-oxoheptanedioate. Succinyl-CoA + 2,3,4,5-Tetrahydrodipicolinate + H2O <=> CoA + N-Succinyl-2-L-amino-6-oxoheptanedioate (R04365, EC 2.3.1.117). Catalysed by 2,3,4,5-tetrahydropyridine-2,6-dicarboxylate N-succinyltransferase: dapD (NEH16_24610), NEH16_28035.
6. N-Succinyl-2-L-amino-6-oxoheptanedioate => N-Succinyl-LL-2,6-diaminoheptanedioate. N-Succinyl-LL-2,6-diaminoheptanedioate + 2-Oxoglutarate <=> N-Succinyl-2-L-amino-6-oxoheptanedioate + L-Glutamate (R04475, EC 2.6.1.17). Catalysed by acetylornithine/N-succinyldiaminopimelate aminotransferase: NEH16_26240; N-succinyldiaminopimelate aminotransferase: NEH16_16815.
7. N-Succinyl-LL-2,6-diaminoheptanedioate => LL-2,6-Diaminoheptanedioate. N-Succinyl-LL-2,6-diaminoheptanedioate + H2O <=> Succinate + LL-2,6-Diaminoheptanedioate (R02734, EC 3.5.1.18). Catalysed by succinyl-diaminopimelate desuccinylase: dapE (NEH16_10725).
8. LL-2,6-Diaminoheptanedioate <=> meso-2,6-Diaminoheptanedioate (R02735, EC 5.1.1.7). Catalysed by diaminopimelate epimerase: dapF (NEH16_07510).
9. meso-2,6-Diaminoheptanedioate => L-Lysine. meso-2,6-Diaminoheptanedioate <=> L-Lysine + CO2 (R00451, EC 4.1.1.20). Catalysed by diaminopimelate decarboxylase: NEH16_02775, lysA (NEH16_09695), NEH16_28030.

[Reaction sequence 3]
1. 5-Phospho-alpha-D-ribose 1-diphosphate => 1-(5-Phospho-D-ribosyl)-ATP. 1-(5-Phospho-D-ribosyl)-ATP + Diphosphate <=> ATP + 5-Phospho-alpha-D-ribose 1-diphosphate (R01071, EC 2.4.2.17). Catalysed by ATP phosphoribosyltransferase: hisG (NEH16_26865).
2. 1-(5-Phospho-D-ribosyl)-ATP => Phosphoribosyl-AMP. 1-(5-Phospho-D-ribosyl)-ATP + H2O <=> Phosphoribosyl-AMP + Diphosphate (R04035, EC 3.6.1.31). Catalysed by phosphoribosyl-ATP pyrophosphohydrolase: NEH16_26860.
3. Phosphoribosyl-AMP => 5-(5-Phospho-D-ribosylaminoformimino)-1-(5-phosphoribosyl)-imidazole-4-carboxamide. Phosphoribosyl-AMP + H2O <=> 5-(5-Phospho-D-ribosylaminoformimino)-1-(5-phosphoribosyl)-imidazole-4-carboxamide (R04037, EC 3.5.4.19). Catalysed by phosphoribosyl-AMP cyclohydrolase: hisI (NEH16_23920).
4. 5-(5-Phospho-D-ribosylaminoformimino)-1-(5-phosphoribosyl)-imidazole-4-carboxamide <=> N-(5'-Phospho-D-1'-ribulosylformimino)-5-amino-1-(5''-phospho-D-ribosyl)-4-imidazolecarboxamide (R04640, EC 5.3.1.16). Catalysed by phosphoribosyl isomerase A: priA (NEH16_23880).
5. N-(5'-Phospho-D-1'-ribulosylformimino)-5-amino-1-(5''-phospho-D-ribosyl)-4-imidazolecarboxamide => D-erythro-1-(Imidazol-4-yl)glycerol 3-phosphate. N-(5'-Phospho-D-1'-ribulosylformimino)-5-amino-1-(5''-phospho-D-ribosyl)-4-imidazolecarboxamide + L-Glutamine <=> D-erythro-1-(Imidazol-4-yl)glycerol 3-phosphate + 1-(5'-Phosphoribosyl)-5-amino-4-imidazolecarboxamide + L-Glutamate (R04558, EC 4.3.2.10). Catalysed by imidazole glycerol-phosphate synthase subunit HisF: hisF (NEH16_23890); imidazole glycerol-phosphate synthase subunit HisH: hisH (NEH16_23875).
6. D-erythro-1-(Imidazol-4-yl)glycerol 3-phosphate => 3-(Imidazol-4-yl)-2-oxopropyl phosphate. D-erythro-1-(Imidazol-4-yl)glycerol 3-phosphate <=> 3-(Imidazol-4-yl)-2-oxopropyl phosphate + H2O (R03457, EC 4.2.1.19). Catalysed by imidazoleglycerol-phosphate dehydratase: hisB (NEH16_23865).
7. 3-(Imidazol-4-yl)-2-oxopropyl phosphate => L-Histidinol phosphate. L-Histidinol phosphate + 2-Oxoglutarate <=> 3-(Imidazol-4-yl)-2-oxopropyl phosphate + L-Glutamate (R03243, EC 2.6.1.9). Catalysed by histidinol-phosphate aminotransferase: hisC (NEH16_15635), NEH16_23860, cobC (NEH16_24815).
8. L-Histidinol phosphate => L-Histidinol. L-Histidinol phosphate + H2O <=> L-Histidinol + Orthophosphate (R03013, EC 3.1.3.15). Catalysed by histidinol-phosphatase (PHP family): NEH16_18305; histidinol-phosphatase: hisN (NEH16_10360).
9. L-Histidinol => L-Histidinal. L-Histidinol + NAD+ <=> L-Histidinal + NADH + H+ (R03012, EC 1.1.1.23). Catalysed by histidinol dehydrogenase: hisD (NEH16_23855).
10. L-Histidinal => L-Histidine. L-Histidinal + H2O + NAD+ <=> L-Histidine + NADH + H+ (R01163, EC 1.1.1.23). Catalysed by histidinol dehydrogenase: hisD.

[Reaction sequence 4]
1. Glycerone phosphate <=> D-Glyceraldehyde 3-phosphate. D-Glyceraldehyde 3-phosphate <=> Glycerone phosphate (R01015, EC 5.3.1.1). Catalysed by triosephosphate isomerase (TIM): tpiA (NEH16_24465).
2. D-Glyceraldehyde 3-phosphate <=> 3-Phospho-D-glyceroyl phosphate. D-Glyceraldehyde 3-phosphate + Orthophosphate + NAD+ <=> 3-Phospho-D-glyceroyl phosphate + NADH + H+ (R01061, EC 1.2.1.12). Catalysed by glyceraldehyde 3-phosphate dehydrogenase (phosphorylating): NEH16_03090, gap (NEH16_24455), gap (NEH16_26210).
3. 3-Phospho-D-glyceroyl phosphate <=> 3-Phospho-D-glycerate. ATP + 3-Phospho-D-glycerate <=> ADP + 3-Phospho-D-glyceroyl phosphate (R01512, EC 2.7.2.3). Catalysed by phosphoglycerate kinase: NEH16_24460.
4. 3-Phospho-D-glycerate <=> 2-Phospho-D-glycerate. 2-Phospho-D-glycerate <=> 3-Phospho-D-glycerate (R01518, EC 5.4.2.11). Catalysed by 2,3-bisphosphoglycerate-dependent phosphoglycerate mutase: NEH16_14460.
5. 2-Phospho-D-glycerate <=> Phosphoenolpyruvate. 2-Phospho-D-glycerate <=> Phosphoenolpyruvate + H2O (R00658, EC 4.2.1.11). Catalysed by enolase 1/2/3: eno (NEH16_16275), eno (NEH16_19155).
6. Phosphoenolpyruvate => Pyruvate. ATP + Pyruvate <=> ADP + Phosphoenolpyruvate (R00200, EC 2.7.1.40). Catalysed by pyruvate kinase: pyk (NEH16_09380), pyk (NEH16_24155).

[Reaction sequence 5]
1. L-Glutamate => N-Acetyl-L-glutamate. Acetyl-CoA + L-Glutamate <=> CoA + N-Acetyl-L-glutamate (R00259, EC 2.3.1.1). Catalysed by amino-acid N-acetyltransferase: NEH16_17675; glutamate N-acetyltransferase / amino-acid N-acetyltransferase: argJ (NEH16_01030), argJ (NEH16_26230); N-acetylglutamate synthase: NEH16_10750.
2. N-Acetyl-L-glutamate => N-Acetyl-L-glutamate 5-phosphate. ATP + N-Acetyl-L-glutamate <=> ADP + N-Acetyl-L-glutamate 5-phosphate (R02649, EC 2.7.2.8). Catalysed by acetylglutamate kinase: argB (NEH16_26235), argB (NEH16_28870).
3. N-Acetyl-L-glutamate 5-phosphate => N-Acetyl-L-glutamate 5-semialdehyde. N-Acetyl-L-glutamate 5-semialdehyde + Orthophosphate + NADP+ <=> N-Acetyl-L-glutamate 5-phosphate + NADPH + H+ (R03443, EC 1.2.1.38). Catalysed by N-acetyl-gamma-glutamyl-phosphate reductase: argC (NEH16_26225).
4. N-Acetyl-L-glutamate 5-semialdehyde => N-Acetylornithine. N-Acetylornithine + 2-Oxoglutarate <=> N-Acetyl-L-glutamate 5-semialdehyde + L-Glutamate (R02283, EC 2.6.1.11). Catalysed by acetylornithine/N-succinyldiaminopimelate aminotransferase: NEH16_26240.
5. N-Acetylornithine => L-Ornithine. N-Acetylornithine + L-Glutamate <=> L-Ornithine + N-Acetyl-L-glutamate (R02282, EC 2.3.1.35). Catalysed by glutamate N-acetyltransferase / amino-acid N-acetyltransferase: argJ.

[Reaction sequence 6]
1. D-Fructose 6-phosphate + D-Glyceraldehyde 3-phosphate <=> D-Erythrose 4-phosphate + D-Xylulose 5-phosphate (R01067, EC 2.2.1.1). Catalysed by transketolase: NEH16_04140.
2. D-Erythrose 4-phosphate + D-Fructose 6-phosphate <=> Sedoheptulose 7-phosphate + D-Glyceraldehyde 3-phosphate. Sedoheptulose 7-phosphate + D-Glyceraldehyde 3-phosphate <=> D-Erythrose 4-phosphate + D-Fructose 6-phosphate (R08575, EC 2.2.1.2). Catalysed by transaldolase: tal (NEH16_24505).
3. Sedoheptulose 7-phosphate + D-Glyceraldehyde 3-phosphate <=> D-Ribose 5-phosphate + D-Xylulose 5-phosphate (R01641, EC 2.2.1.1). Catalysed by transketolase: NEH16_04140.
4. D-Xylulose 5-phosphate <=> D-Ribulose 5-phosphate. D-Ribulose 5-phosphate <=> D-Xylulose 5-phosphate (R01529, EC 5.1.3.1). Catalysed by ribulose-phosphate 3-epimerase: rpe (NEH16_26780).
5. D-Ribulose 5-phosphate <=> D-Ribose 5-phosphate. D-Ribose 5-phosphate <=> D-Ribulose 5-phosphate (R01056, EC 5.3.1.6). Catalysed by ribose 5-phosphate isomerase B: NEH16_21315.

[Reaction sequence 7]
1. 3-Phospho-D-glycerate <=> 3-Phosphonooxypyruvate. 3-Phospho-D-glycerate + NAD+ <=> 3-Phosphonooxypyruvate + NADH + H+ (R01513, EC 1.1.1.95). Catalysed by D-3-phosphoglycerate dehydrogenase / 2-oxoglutarate reductase: serA (NEH16_09020).
2. 3-Phosphonooxypyruvate <=> O-Phospho-L-serine. O-Phospho-L-serine + 2-Oxoglutarate <=> 3-Phosphonooxypyruvate + L-Glutamate (R04173, EC 2.6.1.52). Catalysed by phosphoserine aminotransferase: serC (NEH16_13745).
3. O-Phospho-L-serine => L-Serine. O-Phospho-L-serine + H2O <=> L-Serine + Orthophosphate (R00582, EC 3.1.3.3). Catalysed by phosphoserine phosphatase: serB (NEH16_25065).

[Reaction sequence 8]
1. Oxaloacetate + Acetyl-CoA => Citrate. Citrate + CoA <=> Acetyl-CoA + H2O + Oxaloacetate (R00351, EC 2.3.3.1). Catalysed by citrate synthase: NEH16_07320, NEH16_07325, NEH16_13585, NEH16_20955.
2. Citrate => Isocitrate. Citrate <=> cis-Aconitate + H2O (R01325, EC 4.2.1.3). Catalysed by aconitate hydratase A / 2-methylisocitrate dehydratase: acnA (NEH16_05950). Then: Isocitrate <=> cis-Aconitate + H2O (R01900, EC 4.2.1.3). Catalysed by aconitate hydratase A / 2-methylisocitrate dehydratase: acnA. Alternatively: Citrate <=> Isocitrate (R01324, EC 4.2.1.3). Catalysed by aconitate hydratase A / 2-methylisocitrate dehydratase: acnA.
3. Isocitrate => 2-Oxoglutarate. Isocitrate + NADP+ <=> Oxalosuccinate + NADPH + H+ (R01899, EC 1.1.1.42). Catalysed by isocitrate dehydrogenase: NEH16_29215. Then: Oxalosuccinate <=> 2-Oxoglutarate + CO2 (R00268, EC 1.1.1.42). Catalysed by isocitrate dehydrogenase: NEH16_29215. Alternatively: Isocitrate + NADP+ <=> 2-Oxoglutarate + CO2 + NADPH + H+ (R00267, EC 1.1.1.42). Catalysed by isocitrate dehydrogenase: NEH16_29215.

[Reaction sequence 9]
1. L-Glutamate => L-Glutamyl 5-phosphate. ATP + L-Glutamate <=> ADP + L-Glutamyl 5-phosphate (R00239, EC 2.7.2.11). Catalysed by glutamate 5-kinase: proB (NEH16_21515).
2. L-Glutamyl 5-phosphate => L-Glutamate 5-semialdehyde. L-Glutamate 5-semialdehyde + Orthophosphate + NADP+ <=> L-Glutamyl 5-phosphate + NADPH + H+ (R03313, EC 1.2.1.41). Catalysed by glutamate-5-semialdehyde dehydrogenase: NEH16_21525.
3. L-Glutamate 5-semialdehyde => (S)-1-Pyrroline-5-carboxylate. L-Glutamate 5-semialdehyde <=> (S)-1-Pyrroline-5-carboxylate + H2O (R03314). Non-enzymatic.
4. (S)-1-Pyrroline-5-carboxylate => L-Proline. L-Proline + NADP+ <=> (S)-1-Pyrroline-5-carboxylate + NADPH + H+ (R01251, EC 1.5.1.2). Catalysed by pyrroline-5-carboxylate reductase: proC (NEH16_17805).

[Reaction sequence 10]
1. Carbamoyl phosphate + L-Ornithine => L-Citrulline. Carbamoyl phosphate + L-Ornithine <=> Orthophosphate + L-Citrulline (R01398, EC 2.1.3.3). Catalysed by ornithine carbamoyltransferase: argF (NEH16_06315), NEH16_06755.
2. L-Citrulline + L-Aspartate => N-(L-Arginino)succinate. ATP + L-Citrulline + L-Aspartate <=> AMP + Diphosphate + N-(L-Arginino)succinate (R01954, EC 6.3.4.5). Catalysed by argininosuccinate synthase: argG (NEH16_12495).
3. N-(L-Arginino)succinate => L-Arginine + Fumarate. N-(L-Arginino)succinate <=> Fumarate + L-Arginine (R01086, EC 4.3.2.1). Catalysed by argininosuccinate lyase: NEH16_06695, argH (NEH16_26260).

[Reaction sequence 11]
1. L-Serine + L-Homocysteine => L-Cystathionine. L-Serine + L-Homocysteine <=> L-Cystathionine + H2O (R01290, EC 4.2.1.22). Catalysed by cystathionine beta-synthase: NEH16_19265.
2. L-Cystathionine => L-Cysteine. L-Cystathionine + H2O <=> L-Cysteine + Ammonia + 2-Oxobutanoate (R01001, EC 4.4.1.1). Catalysed by cystathionine gamma-lyase: NEH16_15690.

[Reaction sequence 12 (genes listed for only part of it)]
1. L-Aspartate => 4-Phospho-L-aspartate. Reaction R00480 (NEH16_16975), as in step 1 of reaction sequence 2.
2. 4-Phospho-L-aspartate => L-Aspartate 4-semialdehyde. Reaction R02291 (NEH16_16980, NEH16_21260), as in step 2 of reaction sequence 2.
3. L-Aspartate 4-semialdehyde => L-Homoserine. Reaction R01773 or R01775. No gene is listed for this step.
4. L-Homoserine => O-Succinyl-L-homoserine. Reaction R01777. No gene is listed for this step.
5. O-Succinyl-L-homoserine => L-Cystathionine. O-Succinyl-L-homoserine + L-Cysteine <=> L-Cystathionine + Succinate (R03260, EC 2.5.1.48). Catalysed by cystathionine gamma-synthase: NEH16_11580.
6. From the product of step 3: L-Homoserine => O-Phospho-L-homoserine. ATP + L-Homoserine <=> ADP + O-Phospho-L-homoserine (R01771, EC 2.7.1.39). Catalysed by homoserine kinase: thrB (NEH16_09680).
7. O-Phospho-L-homoserine => L-Cystathionine. Reaction R13363. No gene is listed for this step.
8. L-Cystathionine => L-Homocysteine. L-Cystathionine + H2O <=> L-Homocysteine + Ammonia + Pyruvate (R01286, EC 4.4.1.13). Catalysed by cysteine-S-conjugate beta-lyase: NEH16_16855.
9. L-Homocysteine => L-Methionine. 5-Methyltetrahydrofolate + L-Homocysteine <=> Tetrahydrofolate + L-Methionine (R00946, EC 2.1.1.13). Catalysed by 5-methyltetrahydrofolate--homocysteine methyltransferase: metH (NEH16_32420). Alternatively: 5-Methyltetrahydropteroyltri-L-glutamate + L-Homocysteine <=> Tetrahydropteroyltri-L-glutamate + L-Methionine (R04405, EC 2.1.1.14). Catalysed by 5-methyltetrahydropteroyltriglutamate--homocysteine methyltransferase: metE (NEH16_02820).

[Reaction sequence 13 (genes listed for only part of it)]
1. Phosphoenolpyruvate + D-Erythrose 4-phosphate => 2-Dehydro-3-deoxy-D-arabino-heptonate 7-phosphate. Phosphoenolpyruvate + D-Erythrose 4-phosphate + H2O <=> 2-Dehydro-3-deoxy-D-arabino-heptonate 7-phosphate + Orthophosphate (R01826, EC 2.5.1.54). Catalysed by 3-deoxy-7-phosphoheptulonate synthase: NEH16_23540.
2. 2-Dehydro-3-deoxy-D-arabino-heptonate 7-phosphate => 3-Dehydroquinate. 2-Dehydro-3-deoxy-D-arabino-heptonate 7-phosphate <=> 3-Dehydroquinate + Orthophosphate (R03083, EC 4.2.3.4). Catalysed by 3-dehydroquinate synthase: aroB (NEH16_26660).
3. 3-Dehydroquinate => 3-Dehydroshikimate. 3-Dehydroquinate <=> 3-Dehydroshikimate + H2O (R03084, EC 4.2.1.10). Catalysed by 3-dehydroquinate dehydratase II: aroQ (NEH16_26665).
4. 3-Dehydroshikimate => Shikimate. Reaction R02413. No gene is listed for this step.
5. Shikimate => Shikimate 3-phosphate. ATP + Shikimate <=> ADP + Shikimate 3-phosphate (R02412, EC 2.7.1.71). Catalysed by shikimate kinase: NEH16_26655.
6. Shikimate 3-phosphate => 5-O-(1-Carboxyvinyl)-3-phosphoshikimate. Phosphoenolpyruvate + Shikimate 3-phosphate <=> Orthophosphate + 5-O-(1-Carboxyvinyl)-3-phosphoshikimate (R03460, EC 2.5.1.19). Catalysed by 3-phosphoshikimate 1-carboxyvinyltransferase: aroA (NEH16_10345).
7. 5-O-(1-Carboxyvinyl)-3-phosphoshikimate => Chorismate. 5-O-(1-Carboxyvinyl)-3-phosphoshikimate <=> Chorismate + Orthophosphate (R01714, EC 4.2.3.5). Catalysed by chorismate synthase: aroC (NEH16_26650).

[Reaction sequence 14 (genes listed for only part of it)]
1. Chorismate => Anthranilate. Reaction R00985 or R00986. No gene is listed for this step.
2. Anthranilate => N-(5-Phospho-D-ribosyl)anthranilate. N-(5-Phospho-D-ribosyl)anthranilate + Diphosphate <=> Anthranilate + 5-Phospho-alpha-D-ribose 1-diphosphate (R01073, EC 2.4.2.18). Catalysed by anthranilate phosphoribosyltransferase: trpD (NEH16_23415), NEH16_32320.
3. N-(5-Phospho-D-ribosyl)anthranilate <=> 1-(2-Carboxyphenylamino)-1-deoxy-D-ribulose 5-phosphate (R03509, EC 5.3.1.24). Catalysed by phosphoribosylanthranilate isomerase: NEH16_32300; phosphoribosyl isomerase A: priA.
4. 1-(2-Carboxyphenylamino)-1-deoxy-D-ribulose 5-phosphate => Indoleglycerol phosphate. 1-(2-Carboxyphenylamino)-1-deoxy-D-ribulose 5-phosphate <=> Indoleglycerol phosphate + CO2 + H2O (R03508, EC 4.1.1.48). Catalysed by indole-3-glycerol phosphate synthase: trpC (NEH16_23945), NEH16_32295.
5. Indoleglycerol phosphate => L-Tryptophan. L-Serine + Indoleglycerol phosphate <=> L-Tryptophan + D-Glyceraldehyde 3-phosphate + H2O (R02722, EC 4.2.1.20). Catalysed by tryptophan synthase alpha chain: trpA (NEH16_23960), trpA (NEH16_32315); tryptophan synthase beta chain: trpB (NEH16_23955).

[Reaction sequence 15]
1. Chorismate <=> Prephenate (R01715, EC 5.4.99.5). Catalysed by chorismate mutase: NEH16_24060; chorismate mutase: NEH16_12225; chorismate mutase: aroH (NEH16_25290).
2. Prephenate => Phenylpyruvate. Prephenate <=> Phenylpyruvate + H2O + CO2 (R01373, EC 4.2.1.51). Catalysed by prephenate dehydratase: pheA (NEH16_15545).
3. Phenylpyruvate => L-Phenylalanine. L-Phenylalanine + 2-Oxoglutarate <=> Phenylpyruvate + L-Glutamate (R00694, EC 2.6.1.1, 2.6.1.9). Catalysed by aspartate aminotransferase: NEH16_12865; histidinol-phosphate aminotransferase: hisC, NEH16_23860, cobC.

[Reaction sequence 16]
1. Chorismate => Prephenate. Reaction R01715 (NEH16_24060, NEH16_12225, aroH), as in step 1 of reaction sequence 15.
2. Prephenate => 3-(4-Hydroxyphenyl)pyruvate. Prephenate + NAD+ <=> 3-(4-Hydroxyphenyl)pyruvate + CO2 + NADH + H+ (R01728, EC 1.3.1.12). Catalysed by prephenate dehydrogenase: NEH16_25295.
3. 3-(4-Hydroxyphenyl)pyruvate => L-Tyrosine. L-Tyrosine + 2-Oxoglutarate <=> 3-(4-Hydroxyphenyl)pyruvate + L-Glutamate (R00734, EC 2.6.1.1, 2.6.1.9). Catalysed by aspartate aminotransferase: NEH16_12865; histidinol-phosphate aminotransferase: hisC, NEH16_23860, cobC.

[Reaction sequence 17 (genes listed for only part of it)]
1. D-Ribulose 5-phosphate + Formaldehyde <=> D-arabino-Hex-3-ulose 6-phosphate. Reaction R05338. No gene is listed for this step.
2. D-arabino-Hex-3-ulose 6-phosphate <=> D-Fructose 6-phosphate. Reaction R05339. No gene is listed for this step.
3. D-Fructose 6-phosphate <=> D-Fructose 1,6-bisphosphate. ATP + D-Fructose 6-phosphate <=> ADP + D-Fructose 1,6-bisphosphate (R00756, EC 2.7.1.11). Catalysed by ATP-dependent phosphofructokinase / diphosphate-dependent phosphofructokinase: NEH16_09365, NEH16_27795.
4. D-Fructose 1,6-bisphosphate <=> D-Glyceraldehyde 3-phosphate. D-Fructose 1,6-bisphosphate <=> Glycerone phosphate + D-Glyceraldehyde 3-phosphate (R01068, EC 4.1.2.13). Catalysed by fructose-bisphosphate aldolase, class II: NEH16_14285, fbaA (NEH16_16850).

[Further reactions]
- L-Threonine => 2-Oxobutanoate. L-Threonine <=> 2-Oxobutanoate + Ammonia (R00996, EC 4.3.1.19). Catalysed by threonine dehydratase: ilvA (NEH16_11555), NEH16_22275.
- L-Methionine => S-Adenosyl-L-methionine. Orthophosphate + Diphosphate + S-Adenosyl-L-methionine <=> ATP + L-Methionine + H2O (R00177, EC 2.5.1.6). Catalysed by S-adenosylmethionine synthetase: metK (NEH16_26755), metK (NEH16_32430).
- O-Phospho-L-homoserine => L-Threonine. O-Phospho-L-homoserine + H2O <=> L-Threonine + Orthophosphate (R01466, EC 4.2.3.1). Catalysed by threonine synthase: thrC (NEH16_09685), thrC (NEH16_14235).
- (R)-2-Methylmalate => 2-Methylmaleate. (R)-2-Methylmalate <=> 2-Methylmaleate + H2O (R03896, EC 4.2.1.35). Catalysed by 3-isopropylmalate/(R)-2-methylmalate dehydratase large subunit: leuC (NEH16_08695).
- 2-Methylmaleate => D-erythro-3-Methylmalate. 2-Methylmaleate + H2O <=> D-erythro-3-Methylmalate (R03898, EC 4.2.1.35). Catalysed by 3-isopropylmalate/(R)-2-methylmalate dehydratase large subunit: leuC.
- D-erythro-3-Methylmalate => 2-Oxobutanoate. 2-Oxobutanoate + CO2 + NADH + H+ <=> D-erythro-3-Methylmalate + NAD+ (R00994, EC 1.1.1.85). Catalysed by 3-isopropylmalate dehydrogenase: NEH16_08975.
- L-Arogenate => L-Phenylalanine. L-Arogenate <=> L-Phenylalanine + H2O + CO2 (R00691, EC 4.2.1.51). Catalysed by prephenate dehydratase: pheA.
- O-Acetyl-L-serine + Hydrogen sulfide => L-Cysteine. O-Acetyl-L-serine + Hydrogen sulfide <=> L-Cysteine + Acetate (R00897, EC 2.5.1.47). Catalysed by cysteine synthase: NEH16_28655.
- D-Ribose 5-phosphate => 5-Phospho-alpha-D-ribose 1-diphosphate. ATP + D-Ribose 5-phosphate <=> AMP + 5-Phospho-alpha-D-ribose 1-diphosphate (R01049, EC 2.7.6.1). Catalysed by ribose-phosphate pyrophosphokinase: NEH16_18985.
- L-Aspartate 4-semialdehyde => L-2,4-Diaminobutanoate. L-Glutamate + L-Aspartate 4-semialdehyde <=> 2-Oxoglutarate + L-2,4-Diaminobutanoate (R06977, EC 2.6.1.76). Catalysed by diaminobutyrate-2-oxoglutarate transaminase: NEH16_07480, ectB (NEH16_24790).
- Pyruvate => Oxaloacetate. ATP + Pyruvate + HCO3- <=> ADP + Orthophosphate + Oxaloacetate (R00344, EC 6.4.1.1). Catalysed by pyruvate carboxylase: NEH16_28875.
- 3-Methyl-2-oxobutanoic acid => alpha-Isopropylmalate. alpha-Isopropylmalate + CoA <=> Acetyl-CoA + 3-Methyl-2-oxobutanoic acid + H2O (R01213, EC 2.3.3.13). Catalysed by 2-isopropylmalate synthase: cimA (NEH16_08965), NEH16_20625, leuA (NEH16_21785).
- alpha-Isopropylmalate => (2R,3S)-3-Isopropylmalate. (2R,3S)-3-Isopropylmalate <=> alpha-Isopropylmalate (R10170, EC 4.2.1.33). Catalysed by 3-isopropylmalate/(R)-2-methylmalate dehydratase large subunit: leuC.
- (2R,3S)-3-Isopropylmalate => 4-Methyl-2-oxopentanoate. (2R,3S)-3-Isopropylmalate + NAD+ <=> 4-Methyl-2-oxopentanoate + CO2 + NADH + H+ (R10052, EC 1.1.1.85). Catalysed by 3-isopropylmalate dehydrogenase: NEH16_08975.
- L-Aspartate <=> Oxaloacetate. L-Aspartate + 2-Oxoglutarate <=> Oxaloacetate + L-Glutamate (R00355, EC 2.6.1.1). Catalysed by aspartate aminotransferase: NEH16_12865.
- L-Aspartate => L-Asparagine. ATP + L-Aspartate + L-Glutamine + H2O <=> AMP + Diphosphate + L-Asparagine + L-Glutamate (R00578, EC 6.3.5.4). Catalysed by asparagine synthase (glutamine-hydrolysing): asnB (NEH16_28000).
- L-Glutamate => L-Glutamine. ATP + L-Glutamate + Ammonia <=> ADP + Orthophosphate + L-Glutamine (R00253, EC 6.3.1.2). Catalysed by glutamine synthetase: glnA (NEH16_22895), NEH16_23085, glnA (NEH16_23140), NEH16_30910.
- L-Glutamine => L-Glutamate. 2 L-Glutamate + NADP+ <=> L-Glutamine + 2-Oxoglutarate + NADPH + H+ (R00114, EC 1.4.1.13). Catalysed by glutamate synthase (NADPH) small chain: NEH16_24020.
- L-Threonine <=> Glycine. L-Threonine <=> Glycine + Acetaldehyde (R00751, EC 4.1.2.48). Catalysed by threonine aldolase: NEH16_28500.
- Glycine <=> L-Serine. 5,10-Methylenetetrahydrofolate + Glycine + H2O <=> Tetrahydrofolate + L-Serine (R00945, EC 2.1.2.1). Catalysed by glycine hydroxymethyltransferase: NEH16_09220, NEH16_09750.
- L-Serine => Pyruvate. L-Serine <=> Pyruvate + Ammonia (R00220, EC 4.3.1.17, 4.3.1.19). Catalysed by L-serine dehydratase: NEH16_09225; threonine dehydratase: ilvA, NEH16_22275.
- 2-Oxoglutarate <=> L-Glutamate. L-Alanine + 2-Oxoglutarate <=> Pyruvate + L-Glutamate (R00258, EC 2.6.1.2). Catalysed by alanine-synthesizing transaminase: NEH16_11460, NEH16_24330.
- (S)-1-Pyrroline-5-carboxylate => L-Proline. L-Proline + NAD+ <=> (S)-1-Pyrroline-5-carboxylate + NADH + H+ (R01248, EC 1.5.1.2). Catalysed by pyrroline-5-carboxylate reductase: proC.
- O-Phospho-L-serine => L-Cysteine. O-Phospho-L-serine + Hydrogen sulfide <=> L-Cysteine + Orthophosphate (R07274, EC 2.5.1.47). Catalysed by cysteine synthase: NEH16_28655.
- L-Histidinol => L-Histidine. L-Histidinol + 2 NAD+ + H2O <=> L-Histidine + 2 NADH + 2 H+ (R01158, EC 1.1.1.23). Catalysed by histidinol dehydrogenase: hisD.
- L-Leucine <=> 4-Methyl-2-oxopentanoate. L-Leucine + 2-Oxoglutarate <=> 4-Methyl-2-oxopentanoate + L-Glutamate (R01090, EC 2.6.1.42). Catalysed by branched-chain amino acid aminotransferase: NEH16_08970, NEH16_26400.

The pathway described above: Biosynthesis of amino acids - Streptomyces drozdowiczii
KEGG pathway sdrz01230
Class: Pathway map

[Modules complete in this genome]
- Valine/isoleucine biosynthesis, pyruvate => valine / 2-oxobutanoate => isoleucine (M00019)
- Serine biosynthesis, glycerate-3P => serine (M00020)
- Histidine biosynthesis, PRPP => histidine (M00026)
- Ornithine biosynthesis, glutamate => ornithine (M00028)
- Ectoine biosynthesis, aspartate => ectoine (M00033)
- Cysteine biosynthesis, homocysteine + serine => cysteine (M00338)
- Citrate cycle, first carbon oxidation, oxaloacetate => 2-oxoglutarate (M00010)
- Glycolysis, core module involving three-carbon compounds (M00002)
- PRPP biosynthesis, ribose-5P => PRPP (M00005)
- Pentose phosphate pathway, non-oxidative phase, fructose-6P => ribose-5P (M00007)
- Proline biosynthesis, glutamate => proline (M00015)
- Lysine biosynthesis, succinyl-DAP pathway, aspartate => lysine (M00016)
- Isoleucine biosynthesis, threonine => 2-oxobutanoate => isoleucine (M00570)
- Arginine biosynthesis, ornithine => arginine (M00844)
